One subsystem of bin10.mdl (vicru93/Community-scale-metabolic-modelling-in-AD), a genome-scale metabolic model of an organism or community that the file does not name: 10 reactions and 11 genes.
The model file names no subsystems; reactions are grouped by the subsystem or pathway that their identifiers have in BiGG, VMH, KEGG or MetaCyc, so a group may be only a fragment of its pathway.

1. 5-methyltetrahydrofolate:NADP+ oxidoreductase, EC 1.5.1.20
   NADP + 5-Methyltetrahydrofolate ⇌ NADPH + H+ + 5-10-Methylenetetrahydrofolate  (cytosol)
   Genes: bin10.fa_assembly.RAST.CDS.466 and bin10.fa_assembly.RAST.CDS.466_mRNA

2. 5,10-methylenetetrahydrofolate:NADP+ oxidoreductase, EC 1.5.1.5
   NADP + 5-10-Methylenetetrahydrofolate ⇌ NADPH + 5-10-Methenyltetrahydrofolate  (cytosol)
   Genes: bin10.fa_assembly.RAST.CDS.391

3. 5,10-Methenyltetrahydrofolate 5-hydrolase(decyclizing), EC 3.5.4.9
   H2O + 5-10-Methenyltetrahydrofolate ⇌ H+ + 10-Formyltetrahydrofolate  (cytosol)
   Genes: bin10.fa_assembly.RAST.CDS.391

4. rxn03005, EC 2.1.2.2
   2 H+ + Tetrahydrofolate + N-Formyl-GAR ⇌ H2O + 5-10-Methenyltetrahydrofolate + GAR  (cytosol)
   Genes: bin10.fa_assembly.RAST.CDS.97_mRNA and bin10.fa_assembly.RAST.CDS.97

5. S-Aminomethyldihydrolipoylprotein:(6S)-tetrahydrofolate aminomethyltransferase (ammonia-forming), EC 2.1.2.10
   H2O + 5-10-Methenyltetrahydrofolate ⇌ H+ + 5-Formyltetrahydrofolate  (cytosol)
   Genes: bin10.fa_assembly.RAST.CDS.1004 and bin10.fa_assembly.RAST.CDS.1004_mRNA

6. 5-Formyltetrahydrofolate cyclo-ligase (ADP-forming), EC 6.3.3.2
   ATP + 5-Formyltetrahydrofolate → ADP + Phosphate + 5-10-Methenyltetrahydrofolate  (cytosol)
   Genes: bin10.fa_assembly.RAST.CDS.762 and bin10.fa_assembly.RAST.CDS.762_mRNA

7. 5-methyltetrahydrofolate:NAD+ oxidoreductase, EC 1.5.1.20
   NAD + 5-Methyltetrahydrofolate ⇌ NADH + H+ + 5-10-Methylenetetrahydrofolate  (cytosol)
   Genes: bin10.fa_assembly.RAST.CDS.466 and bin10.fa_assembly.RAST.CDS.466_mRNA

8. Dihydrofolate:NADP+ oxidoreductase, EC 1.5.1.3
   Folate + NADPH + H+ → NADP + Dihydrofolate  (cytosol)

9. 5,6,7,8-Tetrahydrofolate:NADP+ oxidoreductase, EC 1.5.1.3
   NADPH + H+ + Dihydrofolate → NADP + Tetrahydrofolate  (cytosol)

10. Formate:tetrahydrofolate ligase (ADP-forming), EC 6.3.4.3
   ATP + Formate + Tetrahydrofolate → ADP + Phosphate + 10-Formyltetrahydrofolate  (cytosol)
   Genes: bin10.fa_assembly.RAST.CDS.217_mRNA and bin10.fa_assembly.RAST.CDS.217

Subsystem: One carbon pool by folate